One subsystem of GCA_001729785.1 (dienerlab/2026_strain_course), a genome-scale metabolic model of an organism or community that the file does not name: 12 reactions and 11 genes.

- Phosphate + Acetyl-CoA <=> CoA + Acetylphosphate in the cytosol. acetyl-CoA:phosphate acetyltransferase (EC 2.3.1.8), encoded by CP017183_1_2976.
- ATP + Acetate <=> ADP + Acetylphosphate in the cytosol. ATP:acetate phosphotransferase (EC 2.7.2.1), encoded by CP017183_1_2584 or CP017183_1_2975 or CP017183_1_3743.
- NADP + 5-10-Methylenetetrahydrofolate <=> NADPH + 5-10-Methenyltetrahydrofolate in the cytosol. 5,10-methylenetetrahydrofolate:NADP+ oxidoreductase (EC 1.5.1.5), encoded by CP017183_1_1032.
- H2O + 5-10-Methenyltetrahydrofolate <=> H+ + 10-Formyltetrahydrofolate in the cytosol. 5,10-Methenyltetrahydrofolate 5-hydrolase(decyclizing) (EC 3.5.4.9), encoded by CP017183_1_1032.
- H2O + 10-Formyltetrahydrofolate => H+ + Formate + Tetrahydrofolate in the cytosol. 10-Formyltetrahydrofolate amidohydrolase (EC 3.5.1.10), encoded by CP017183_1_2431.
- NAD + Formate => CO2 + NADH in the cytosol. Formate:NAD+ oxidoreductase (EC 1.17.1.9), encoded by CP017183_1_2228 or CP017183_1_4245.
- H2O + Glycine + 5-10-Methylenetetrahydrofolate <=> L-Serine + Tetrahydrofolate in the cytosol. 5,10-Methylenetetrahydrofolate:glycine hydroxymethyltransferase (EC 2.1.2.1), encoded by CP017183_1_3153.
- L-Serine => Pyruvate + NH3 in the cytosol. L-serine ammonia-lyase (EC 4.3.1.19), encoded by CP017183_1_3745 or CP017183_1_4163.
- H+ + CO2 + Acetyl-CoA + 2 Reducedferredoxin <=> Pyruvate + CoA + 2 Oxidizedferredoxin in the cytosol. pyruvate ferredoxin oxidoreductase (EC 1.2.7.1), no gene assigned.
- L-Serine + H4MPT => H2O + Glycine + 5,10-Methylenetetrahydromethanopterin in the cytosol. 5,10-methylenetetrahydromethanopterin:glycine hydroxymethyltransferase (EC 2.1.2.1), encoded by CP017183_1_3153. Closed in the default model.
- ATP + Propionate <=> ADP + Propionyl phosphate in the cytosol. ATP:propanoate phosphotransferase (EC 2.7.2.15, 2.7.2.1), encoded by CP017183_1_2584 or CP017183_1_2975 or CP017183_1_3743.
- H2O + 2-iminiopropanoate => Pyruvate + NH3 in the cytosol. 2-iminopropanoate deaminase (EC 3.5.99.10), no gene assigned.

Genes: CP017183_1_3745, CP017183_1_4163, CP017183_1_2976, CP017183_1_2584, CP017183_1_2975, CP017183_1_3743, CP017183_1_2228, CP017183_1_4245, CP017183_1_2431, CP017183_1_3153, CP017183_1_1032

Subsystem: purine nucleobases degradation II (anaerobic)